Path2Models BMID000000142326: genome-scale metabolic model of Natronococcus occultus SP4
Generated automatically from KEGG and MetaCyc with the SuBliMinaL Toolbox for the Path2Models project (PMID 24180668). The file also holds 852 placeholder transport steps without genes, one for each metabolite, which are not listed.

The model has 759 reactions, 1646 metabolites and 601 genes. Metabolites by compartment: intracellular 807, extracellular 806, biomass 33.
The model assigns no subsystems; reactions are grouped by the KEGG pathway of their KEGG reaction, so a group may be only a fragment of its pathway. Arrows are two-way because the pipeline did not curate directions.

Subsystems (reactions, genes):
- Purine metabolism: 65, 73
- Pyrimidine metabolism: 58, 45
- Porphyrin and chlorophyll metabolism: 40, 33
- Glycolysis / Gluconeogenesis: 38, 47
- Methane metabolism: 31, 53
- Glycine, serine and threonine metabolism: 31, 36
- Arginine and proline metabolism: 29, 40
- Pyruvate metabolism: 28, 50
- Phenylalanine, tyrosine and tryptophan biosynthesis: 28, 22
- Alanine, aspartate and glutamate metabolism: 27, 31
- Carbon fixation pathways in prokaryotes: 26, 67
- Citrate cycle (TCA cycle): 25, 36
- Valine, leucine and isoleucine biosynthesis: 25, 15
- One carbon pool by folate: 23, 15
- Glyoxylate and dicarboxylate metabolism: 22, 36
- Cysteine and methionine metabolism: 21, 23
- Aminoacyl-tRNA biosynthesis: 21, 26
- Pentose phosphate pathway: 19, 18
- Reactions with no subsystem: 19, 49
- Butanoate metabolism: 18, 42
- Starch and sucrose metabolism: 17, 14
- Carbon fixation in photosynthetic organisms: 16, 17
- Amino sugar and nucleotide sugar metabolism: 15, 14
- Valine, leucine and isoleucine degradation: 15, 29
- Propanoate metabolism: 15, 21
- Ubiquinone and other terpenoid-quinone biosynthesis: 15, 13
- Tyrosine metabolism: 15, 12
- Lysine biosynthesis: 15, 15
- Nicotinate and nicotinamide metabolism: 15, 12
- Folate biosynthesis: 15, 12
- Pantothenate and CoA biosynthesis: 14, 16
- Histidine metabolism: 14, 14
- Nitrogen metabolism: 13, 19
- Terpenoid backbone biosynthesis: 12, 17
- Phenylalanine metabolism: 12, 23
- Tryptophan metabolism: 11, 21
- Cyanoamino acid metabolism: 11, 15
- Fatty acid biosynthesis: 10, 8
- Fructose and mannose metabolism: 9, 8
- Thiamine metabolism: 9, 9
- Galactose metabolism: 8, 8
- Glycerophospholipid metabolism: 8, 14
- Riboflavin metabolism: 8, 6
- Biotin metabolism: 8, 10
- Carotenoid biosynthesis: 8, 3
- Fatty acid degradation: 7, 16
- Aminobenzoate degradation: 7, 11
- Inositol phosphate metabolism: 6, 5
- beta-Alanine metabolism: 6, 8
- C5-Branched dibasic acid metabolism: 6, 10
- Selenocompound metabolism: 6, 7
- Chloroalkane and chloroalkene degradation: 6, 4
- Glutathione metabolism: 5, 4
- Sulfur metabolism: 5, 7
- Isoquinoline alkaloid biosynthesis: 5, 9
- Streptomycin biosynthesis: 5, 11
- Lysine degradation: 4, 13
- Tropane, piperidine and pyridine alkaloid biosynthesis: 4, 7
- Glycerolipid metabolism: 4, 2
- Lipoic acid metabolism: 4, 2
- Phenylpropanoid biosynthesis: 4, 3
- Biosynthesis of unsaturated fatty acids: 3, 7
- Synthesis and degradation of ketone bodies: 3, 8
- Benzoate degradation: 3, 12
- D-Glutamine and D-glutamate metabolism: 3, 7
- Glucosinolate biosynthesis: 3, 3
- Vitamin B6 metabolism: 3, 5
- Pentose and glucuronate interconversions: 2, 3
- Ascorbate and aldarate metabolism: 2, 2
- Fatty acid elongation: 2, 8
- Taurine and hypotaurine metabolism: 2, 7
- Novobiocin biosynthesis: 2, 5
- Styrene degradation: 2, 4
- Phosphonate and phosphinate metabolism: 2, 2
- Polyketide sugar unit biosynthesis: 2, 6
- Naphthalene degradation: 2, 1
- Steroid biosynthesis: 2, 1
- Sesquiterpenoid and triterpenoid biosynthesis: 2, 1
- N-Glycan biosynthesis: 2, 2
- Retinol metabolism: 2, 1
- Biosynthesis of siderophore group nonribosomal peptides: 1, 1
- Atrazine degradation: 1, 3
- Betalain biosynthesis: 1, 1
- Caprolactam degradation: 1, 3
- Benzoxazinoid biosynthesis: 1, 1
- Butirosin and neomycin biosynthesis: 1, 1
- Biosynthesis of vancomycin group antibiotics: 1, 1
- Chlorocyclohexane and chlorobenzene degradation: 1, 1
- Tetracycline biosynthesis: 1, 1
- Aflatoxin biosynthesis: 1, 1
- Arachidonic acid metabolism: 1, 2
- Various types of N-glycan biosynthesis: 1, 1
- Penicillin and cephalosporin biosynthesis: 1, 1
- Nitrotoluene degradation: 1, 2
- Caffeine metabolism: 1, 1

Biomass reaction BIOMASS_REACTION: glycine + L-tyrosine zwitterion + L-aspartate(1-) + L-lysinium(1+) + L-threonine zwitterion + L-isoleucine zwitterion + L-leucine zwitterion + L-valine zwitterion + L-argininium(1+) + L-asparagine zwitterion + glutamate(1-) + L-glutamine zwitterion + L-proline + L-histidine zwitterion + L-alanine zwitterion + L-serine + L-cysteine zwitterion + L-methionine zwitterion + L-phenylalanine + L-tryptophan zwitterion + AMP + GMP(3-) + CMP + UMP(2-) + dAMP + dGMP(2-) + dCMP(2-) + dTMP + glycogen + ATP => ADP + phosphate + biomass